One subsystem of Path2Models BMID000000141168, a genome-scale metabolic model of Acidithiobacillus caldus (strain SM-1): 1 reaction and 2 genes.
The model assigns no subsystems; reactions are grouped by the KEGG pathway of their KEGG reaction, so a group may be only a fragment of its pathway. Arrows are two-way because the pipeline did not curate directions.

- 2 Farnesyl diphosphate <=> diphosphate(3-) + presqualene diphosphate in the intracellular. farnesyl-diphosphate:farnesyl-diphosphate farnesyltransferase (EC 2.5.1.-, 2.5.1.103, 2.5.1.21, 2.5.1.96), encoded by ATC_RS11210 [Atc_2241] or MetaCyc_GJBS_2275_MONOMER.

Subsystem: Carotenoid biosynthesis